A KEGG organism pathway
Organism: Chlamydia psittaci CP3 (Prokaryotes > Bacteria > Chlamydiota > Chlamydia)
Genes are placed on KEGG's reference pathway by orthology. The organism may not use every step.

Reaction sequence 1
1. Phosphatidate => CDP-diacylglycerol. CTP + Phosphatidate <=> Diphosphate + CDP-diacylglycerol (R01799, EC 2.7.7.41). Catalysed by phosphatidate cytidylyltransferase: B711_0203.
2. CDP-diacylglycerol => Phosphatidylserine. CDP-diacylglycerol + L-Serine <=> CMP + Phosphatidylserine (R01800, EC 2.7.8.8). Catalysed by CDP-diacylglycerol---serine O-phosphatidyltransferase: B711_0893.
3. Phosphatidylserine => Phosphatidylethanolamine. Phosphatidylserine <=> Phosphatidylethanolamine + CO2 (R02055, EC 4.1.1.65). Catalysed by phosphatidylserine decarboxylase: psd (B711_1057).

Further reactions
- sn-Glycerol 3-phosphate <=> Glycerone phosphate. sn-Glycerol 3-phosphate + NAD+ <=> Glycerone phosphate + NADH + H+ (R00842, EC 1.1.1.94). Catalysed by glycerol-3-phosphate dehydrogenase (NAD(P)+): B711_1040.
- 1-Acyl-sn-glycerol 3-phosphate => Phosphatidate. Phosphatidate + CoA <=> 1-Acyl-sn-glycerol 3-phosphate + Acyl-CoA (R02241, EC 2.3.1.51). Catalysed by 1-acyl-sn-glycerol-3-phosphate acyltransferase: B711_0201, B711_0962.
- sn-Glycerol 3-phosphate <=> Glycerone phosphate. sn-Glycerol 3-phosphate + NADP+ <=> Glycerone phosphate + NADPH + H+ (R00844, EC 1.1.1.94). Catalysed by glycerol-3-phosphate dehydrogenase (NAD(P)+): B711_1040.
- sn-Glycerol 3-phosphate => 1-Acyl-sn-glycerol 3-phosphate. sn-Glycerol 3-phosphate + Acyl-CoA <=> 1-Acyl-sn-glycerol 3-phosphate + CoA (R00851, EC 2.3.1.15). Catalysed by glycerol-3-phosphate O-acyltransferase: B711_0928.
- CDP-diacylglycerol => Phosphatidylglycerophosphate. CDP-diacylglycerol + sn-Glycerol 3-phosphate <=> CMP + Phosphatidylglycerophosphate (R01801, EC 2.7.8.5). Catalysed by CDP-diacylglycerol---glycerol-3-phosphate 3-phosphatidyltransferase: B711_0148, B711_0940.

Compounds on the reference map, across all species
Acyl-CoA; L-Serine; Acetaldehyde; sn-Glycerol 3-phosphate; Glycerone phosphate; Choline; Phosphatidylcholine; Ethanolamine; CDP-diacylglycerol; CDP-choline; Phosphatidylglycerol; Ethanolamine phosphate; Phosphatidylethanolamine; Phosphatidate; CDP-glycerol; CDP-ethanolamine; Choline phosphate; sn-Glycerol 1-phosphate; 1,2-Diacyl-sn-glycerol; sn-Glycero-3-phosphocholine; 1-Acyl-sn-glycerol 3-phosphate; 1-Phosphatidyl-D-myo-inositol; N-Methylethanolamine phosphate; sn-Glycero-3-phosphoethanolamine; Phosphatidyl-N-methylethanolamine; Acetylcholine; Phosphatidylserine; Acylglycerone phosphate; 1-Acylglycerophosphoinositol; L-Serine-phosphoethanolamine; Phosphatidylglycerophosphate; 2-Acyl-sn-glycerol 3-phosphate; 1-Acyl-sn-glycero-3-phosphocholine; 2-Acyl-sn-glycero-3-phosphocholine; Phosphatidyl-N-dimethylethanolamine; 1-Acyl-sn-glycero-3-phosphoethanolamine; 3-(O-Geranylgeranyl)-sn-glycerol 1-phosphate; 2,3-Bis-(O-geranylgeranyl)-sn-glycerol 1-phosphate; 2-Acyl-sn-glycero-3-phosphoethanolamine; 2-Acyl-sn-glycero-3-phosphoserine; Aminoacyl-phosphatidylglycerol; Cardiolipin; Triethanolamine; Diethanolamine; Phosphodimethylethanolamine; CDP-2,3-bis-(O-geranylgeranyl)-sn-glycerol; 1-Acyl-sn-glycero-3-phosphoserine; 1-Acyl-sn-glycero-3-phosphoglycerol; Monolysocardiolipin; Diacylglycerylhomoserine; Diacylglyceryl-N,N,N-trimethylhomoserine; 2,3-Bis-(O-geranylgeranyl)-sn-glycero-1-phospho-L-serine; 2,3-Bis-(O-phytanyl)-sn-glycerol 1-phosphate; Heptaprenylglyceryl phosphate; Heptaprenylglycerol; Diacetylheptaprenylglycerol

This pathway is Glycerophospholipid metabolism - Chlamydia psittaci CP3.
KEGG pathway cpsc00564
Class: Metabolism > Lipid metabolism

Modules complete in this genome
- Phosphatidylethanolamine (PE) biosynthesis, PA => PS => PE (M00093)

Related pathways
- Glycolysis / Gluconeogenesis; Glycine, serine and threonine metabolism; Glycerolipid metabolism; Pyruvate metabolism
